Lysine biosynthesis in an organism or community that the file does not name
Subsystem of M10_S153.asm1 (Gibbons-Lab/2023_cdiff_venturelli), a genome-scale metabolic model of an organism or community that the file does not name. It holds 4 reactions and 3 genes.
The model file names no subsystems; reactions are grouped by the subsystem or pathway that their identifiers have in BiGG, VMH, KEGG or MetaCyc, so a group may be only a fragment of its pathway.

1. AACT
   Acetyl-CoA + 2-Oxoglutarate + H2O + 2 H+ <=> Coenzyme A + 2 Hydroxybutane 1 2 4 tricarboxylate C7H7O7  (cytosol)
   Genes: M10_S153_k141_48_208

2. HCITI
   2 Hydroxybutane 1 2 4 tricarboxylate C7H7O7 <=> Homoisocitrate C7H7O7  (cytosol)

3. HICITD
   Homoisocitrate C7H7O7 + Nicotinamide adenine dinucleotide <=> 2 Oxoadipate + CO2 + 3 H+ + Nicotinamide adenine dinucleotide - reduced  (cytosol)
   Genes: M10_S153_k141_48_208

4. Dihydrodipicolinate reductase (NADH) reversible, EC 1.3.1.26
   2,3-Dihydrodipicolinate + H+ + Nicotinamide adenine dinucleotide - reduced => Nicotinamide adenine dinucleotide + 2,3,4,5-Tetrahydrodipicolinate  (cytosol)
   Genes: M10_S153_k141_50_46 or M10_S153_k141_50_49